Reactions with no subsystem in an organism or community that the file does not name
Subsystem of Mycoplasmoidaceae_MAG_02_testmultiplegenomes (TheMEMOLab/SalmonMicrobialGenomeAtlas_SMGA), a genome-scale metabolic model of an organism or community that the file does not name. It holds 4 reactions and 5 genes.

1. ATP synthase (four protons for one ATP) (ATPS4r), EC 3.6.3.14
   ADP [cytosol] + 4 H+ [extracellular space] + phosphate [cytosol] ⇌ ATP [cytosol] + H2O [cytosol] + 3 H+ [cytosol]
   Genes: Mycoplasmoidaceae_MAG_02__testmultiplegenomes.RAST.CDS.291 or (Mycoplasmoidaceae_MAG_02__testmultiplegenomes.RAST.CDS.299 and Mycoplasmoidaceae_MAG_02__testmultiplegenomes.RAST.CDS.298 and (Mycoplasmoidaceae_MAG_02__testmultiplegenomes.RAST.CDS.294 or Mycoplasmoidaceae_MAG_02__testmultiplegenomes.RAST.CDS.295))

2. Fe2 NAD oxidoreductase (FE2DH)
   2 Fe2+ + H+ + NAD+ ⇌ 2 Fe3+ + NADH  (cytosol)

3. bio1
   0.00280616 10-Formyltetrahydrofolate + 0.00280616 2-Demethylmenaquinone 8 + 0.00280616 5-Methyltetrahydrofolate + 0.00280616 acyl carrier protein + 0.0250106 Peptidoglycan polymer (n subunits) + 0.00280616 Adenosylcobalamin + 0.427934 L-alanine + 0.00280616 S-Adenosyl-L-methionine + 0.246697 L-arginine + 0.200831 L-asparagine + 0.200831 L-aspartate + 40.1102 ATP + 0.00280616 Biotin + 0.00280616 calcium(2+) + 0.00280616 Chloride + 0.0311453 cardiolipin (tetraoctadecanoyl, n-C18:0) + 0.00280616 CoA + 0.00280616 Co2+ + 0.0250106 core oligosaccharide lipid A + 0.0841036 CTP + 0.00280616 Cu2+ + 0.0761465 L-cysteine + 0.0240051 dATP + 0.00804445 dCTP + 0.00804445 dGTP + DNA replication + 0.0240051 dTTP + 0.00280616 FAD + 0.00280616 Fe2+ + 0.00280616 Fe3+ + 0.00280616 FMN + 0.219088 L-glutamine + 0.219088 L-glutamate + 0.50987 Glycine + 0.00280616 Reduced glutathione + 0.135407 GTP + 35.5403 H2O + 0.0792636 L-histidine + 0.241799 L-isoleucine + 0.00280616 potassium + 0.375389 L-leucine + 0.285438 L-lysine + 0.127801 L-methionine + 0.00280616 magnesium + 0.00280616 Mn2+ + 0.00280616 Menaquinone 8 + 0.00280616 NAD+ + 0.00280616 NADP+ + 0.0311453 phosphatidylethanolamine (dioctadecanoyl, n-C18:0) + 0.0311453 Phosphatidylglycerol (dioctadecanoyl, n-C18:0) + 0.154519 L-phenylalanine + 0.00280616 Protoheme + 0.184355 L-proline + Protein biosynthesis + 0.00280616 Putrescine + 0.00280616 Pyridoxal 5-phosphate + 0.00280616 Ubiquinone-8 + 0.00280616 Riboflavin + RNA transcription + 0.179456 L-serine + 0.00280616 Siroheme + 0.00280616 sulfate + 0.00280616 Spermidine + 0.00280616 5,6,7,8-Tetrahydrofolate + 0.00280616 Thiamine diphosphate + 0.211073 L-threonine + 0.0472019 L-tryptophan + 0.120677 L-tyrosine + 0.00280616 UDP-N-acetyl-alpha-D-glucosamine(2-) + 0.0250106 Undecaprenyl diphosphate + 0.0908319 UTP + 0.352233 L-valine + 0.00280616 Zinc → 0.0250106 Peptidoglycan polymer (n-1 subunits) + 40 ADP + 0.00280616 apoprotein + Produced biomass + 0.00280616 Cobinamide + 0.00280616 5,6-Dimethylbenzimidazole + 40 H+ + 39.9972 phosphate + 0.484617 Diphosphate  (cytosol)

4. enterobactin Fe(III) binding (spontaneous) (FEENTERexs)
   Enterochelin + Fe3+ → Fe-enterobactin  (extracellular space)

Genes: Mycoplasmoidaceae_MAG_02__testmultiplegenomes.RAST.CDS.291, Mycoplasmoidaceae_MAG_02__testmultiplegenomes.RAST.CDS.299, Mycoplasmoidaceae_MAG_02__testmultiplegenomes.RAST.CDS.298, Mycoplasmoidaceae_MAG_02__testmultiplegenomes.RAST.CDS.294, Mycoplasmoidaceae_MAG_02__testmultiplegenomes.RAST.CDS.295